A KEGG organism pathway
Organism: Pseudarthrobacter psychrotolerans (Prokaryotes > Bacteria > Actinomycetota > Pseudarthrobacter)
The steps and any description are KEGG's general ones. This genome's genes are matched to them by orthology.

## Reaction sequence 1
Step 1: ADP => dADP. dADP + Thioredoxin disulfide + H2O <=> Thioredoxin + ADP (R02017, EC 1.17.4.1). Catalysed by ribonucleoside-diphosphate reductase alpha chain: nrdE (GU243_05695); ribonucleoside-diphosphate reductase beta chain: nrdF (GU243_05690).
Step 2: dADP <=> dATP. ATP + dADP <=> ADP + dATP (R01137, EC 2.7.4.6). Catalysed by nucleoside-diphosphate kinase: GU243_05905.
Step 3: New starting compound: GDP => dGDP. dGDP + Thioredoxin disulfide + H2O <=> GDP + Thioredoxin (R02019, EC 1.17.4.1). Catalysed by ribonucleoside-diphosphate reductase alpha chain: nrdE; ribonucleoside-diphosphate reductase beta chain: nrdF.
Step 4: dGDP <=> dGTP. ATP + dGDP <=> ADP + dGTP (R01857, EC 2.7.4.6). Catalysed by nucleoside-diphosphate kinase: GU243_05905.
Step 5: New starting compound: CDP => dCDP. dCDP + Thioredoxin disulfide + H2O <=> Thioredoxin + CDP (R02024, EC 1.17.4.1). Catalysed by ribonucleoside-diphosphate reductase alpha chain: nrdE; ribonucleoside-diphosphate reductase beta chain: nrdF.
Step 6: dCDP <=> dCTP. ATP + dCDP <=> ADP + dCTP (R02326, EC 2.7.4.6). Catalysed by nucleoside-diphosphate kinase: GU243_05905.
Step 7: New starting compound: UDP <=> dUDP. dUDP + Thioredoxin disulfide + H2O <=> Thioredoxin + UDP (R02018, EC 1.17.4.1). Catalysed by ribonucleoside-diphosphate reductase alpha chain: nrdE; ribonucleoside-diphosphate reductase beta chain: nrdF.
Step 8: dUDP <=> dUTP. ATP + dUDP <=> ADP + dUTP (R02331, EC 2.7.4.6). Catalysed by nucleoside-diphosphate kinase: GU243_05905.

## Reaction sequence 2
Step 1: UDP <=> dUDP. Reaction R02018 (nrdE, nrdF), as in step 7 of reaction sequence 1.
Step 2: dUDP <=> dUTP. Reaction R02331 (GU243_05905), as in step 8 of reaction sequence 1.
Step 3: dUTP => dUMP. dUTP + H2O <=> dUMP + Diphosphate (R02100, EC 3.6.1.23). Catalysed by dUTP diphosphatase: GU243_02625.
Step 4: dUMP => dTMP. dUMP + 5,10-Methylenetetrahydrofolate <=> Dihydrofolate + dTMP (R02101, EC 2.1.1.45). Catalysed by thymidylate synthase: GU243_09805.
Step 5: dTMP => dTDP. ATP + dTMP <=> ADP + dTDP (R02094, EC 2.7.4.9). Catalysed by dTMP kinase: GU243_14120, GU243_20030.
Step 6: dTDP <=> dTTP. ATP + dTDP <=> ADP + dTTP (R02093, EC 2.7.4.6). Catalysed by nucleoside-diphosphate kinase: GU243_05905.

## Reaction sequence 3
Step 1: IMP => Xanthosine 5'-phosphate. IMP + NAD+ + H2O <=> Xanthosine 5'-phosphate + NADH + H+ (R01130, EC 1.1.1.205). Catalysed by IMP dehydrogenase: GU243_09100, guaB (GU243_09110).
Step 2: Xanthosine 5'-phosphate => GMP. ATP + Xanthosine 5'-phosphate + Ammonia <=> AMP + Diphosphate + GMP (R01230, EC 6.3.5.2). Catalysed by GMP synthase (glutamine-hydrolysing): guaA (GU243_09075), GU243_22885. Alternatively: ATP + Xanthosine 5'-phosphate + L-Glutamine + H2O <=> AMP + Diphosphate + GMP + L-Glutamate (R01231, EC 6.3.5.2). Catalysed by GMP synthase (glutamine-hydrolysing): guaA, GU243_22885.
Step 3: GMP <=> GDP. ATP + GMP <=> ADP + GDP (R00332, EC 2.7.4.8). Catalysed by guanylate kinase: GU243_05045.
Step 4: GDP <=> GTP. ATP + GDP <=> ADP + GTP (R00330, EC 2.7.4.6). Catalysed by nucleoside-diphosphate kinase: GU243_05905.

## Reaction sequence 4
Step 1: UMP <=> UDP. ATP + UMP <=> ADP + UDP (R00158, EC 2.7.4.22). Catalysed by uridylate kinase: GU243_01180.
Step 2: UDP <=> UTP. ATP + UDP <=> ADP + UTP (R00156, EC 2.7.4.6). Catalysed by nucleoside-diphosphate kinase: GU243_05905.
Step 3: UTP => CTP. ATP + UTP + Ammonia <=> ADP + Orthophosphate + CTP (R00571, EC 6.3.4.2). Catalysed by CTP synthase: GU243_01985. Alternatively: ATP + UTP + L-Glutamine + H2O <=> ADP + Orthophosphate + CTP + L-Glutamate (R00573, EC 6.3.4.2). Catalysed by CTP synthase: GU243_01985.
Step 4: CTP <=> CDP. ATP + CDP <=> ADP + CTP (R00570, EC 2.7.4.6). Catalysed by nucleoside-diphosphate kinase: GU243_05905.

## Reaction sequence 5
Step 1: IMP => N6-(1,2-Dicarboxyethyl)-AMP. GTP + IMP + L-Aspartate <=> GDP + Orthophosphate + N6-(1,2-Dicarboxyethyl)-AMP (R01135, EC 6.3.4.4). Catalysed by adenylosuccinate synthase: GU243_18995.
Step 2: N6-(1,2-Dicarboxyethyl)-AMP => AMP. N6-(1,2-Dicarboxyethyl)-AMP <=> Fumarate + AMP (R01083, EC 4.3.2.2). Catalysed by adenylosuccinate lyase: purB (GU243_16455).
Step 3: AMP <=> ADP. ATP + AMP <=> 2 ADP (R00127, EC 2.7.4.3). Catalysed by adenylate kinase: GU243_09495, GU243_12535.
Step 4: ADP <=> ATP. ATP + NDP <=> ADP + Nucleoside triphosphate (R00331, EC 2.7.4.6). Catalysed by nucleoside-diphosphate kinase: GU243_05905.

## Reaction sequence 6 (genes listed for only part of it)
Step 1: AMP => IMP. Reaction R00181. No gene is listed for this step.
Step 2: IMP => Inosine. IMP + H2O <=> Inosine + Orthophosphate (R01126, EC 3.1.3.5). Catalysed by 5'-nucleotidase: GU243_18960.
Step 3: From the substrate of step 1: AMP => Adenosine. AMP + H2O <=> Adenosine + Orthophosphate (R00183, EC 3.1.3.5). Catalysed by 5'-nucleotidase: GU243_18960.
Step 4: Adenosine => Inosine. Adenosine + H2O <=> Inosine + Ammonia (R01560, EC 3.5.4.4). Catalysed by adenosine deaminase: GU243_22370; purine-nucleoside/S-methyl-5'-thioadenosine phosphorylase / adenosine deaminase: GU243_02280.
Step 5: Inosine <=> Hypoxanthine. Inosine + Orthophosphate <=> Hypoxanthine + alpha-D-Ribose 1-phosphate (R01863, EC 2.4.2.1). Catalysed by purine-nucleoside phosphorylase: GU243_22845; purine-nucleoside/S-methyl-5'-thioadenosine phosphorylase / adenosine deaminase: GU243_02280.
Step 6: Hypoxanthine => Xanthine. Reaction R01768 or R01769. No gene is listed for this step.
Step 7: Xanthine => Urate. Reaction R02103 or R02107. No gene is listed for this step.

## Reaction sequence 7 (genes listed for only part of it)
Step 1: GMP => Guanosine. GMP + H2O <=> Guanosine + Orthophosphate (R01227, EC 3.1.3.5). Catalysed by 5'-nucleotidase: GU243_18960.
Step 2: Guanosine <=> Guanine. Guanosine + Orthophosphate <=> Guanine + alpha-D-Ribose 1-phosphate (R02147, EC 2.4.2.1). Catalysed by purine-nucleoside phosphorylase: GU243_22845; purine-nucleoside/S-methyl-5'-thioadenosine phosphorylase / adenosine deaminase: GU243_02280.
Step 3: Guanine => Xanthine. Guanine + H2O <=> Xanthine + Ammonia (R01676, EC 3.5.4.3). Catalysed by guanine deaminase: GU243_01500, GU243_13005.
Step 4: Xanthine => Urate. Reaction R02103 or R02107. No gene is listed for this step.

## Further reactions
- Adenine => Hypoxanthine. Adenine + H2O <=> Hypoxanthine + Ammonia (R01244, EC 3.5.4.2). Catalysed by adenine deaminase: GU243_20830.
- Hypoxanthine => IMP. IMP + Diphosphate <=> Hypoxanthine + 5-Phospho-alpha-D-ribose 1-diphosphate (R01132, EC 2.4.2.8). Catalysed by hypoxanthine phosphoribosyltransferase: hpt (GU243_17575).
- dGTP => Deoxyguanosine. dGTP + H2O <=> Deoxyguanosine + Triphosphate (R01856, EC 3.1.5.1). Catalysed by dGTPase: GU243_00090.
- dGMP => Deoxyguanosine. dGMP + H2O <=> Deoxyguanosine + Orthophosphate (R01968, EC 3.1.3.5). Catalysed by 5'-nucleotidase: GU243_18960.
- Deoxyguanosine <=> Guanine. Deoxyguanosine + Orthophosphate <=> Guanine + 2-Deoxy-D-ribose 1-phosphate (R01969, EC 2.4.2.1). Catalysed by purine-nucleoside phosphorylase: GU243_22845.
- Guanine => GMP. GMP + Diphosphate <=> Guanine + 5-Phospho-alpha-D-ribose 1-diphosphate (R01229, EC 2.4.2.8). Catalysed by hypoxanthine phosphoribosyltransferase: hpt.
- dGMP <=> dGDP. ATP + dGMP <=> ADP + dGDP (R02090, EC 2.7.4.8). Catalysed by guanylate kinase: GU243_05045.
- Cytosine => Uracil. Cytosine + H2O <=> Uracil + Ammonia (R00974, EC 3.5.4.1). Catalysed by cytosine/creatinine deaminase: GU243_13975, GU243_21505.
- Uracil => UMP. UMP + Diphosphate <=> Uracil + 5-Phospho-alpha-D-ribose 1-diphosphate (R00966, EC 2.4.2.9). Catalysed by uracil phosphoribosyltransferase: GU243_19760; pyrimidine operon attenuation protein / uracil phosphoribosyltransferase: pyrR (GU243_05085).
- UMP => Uridine. UMP + H2O <=> Uridine + Orthophosphate (R00963, EC 3.1.3.5). Catalysed by 5'-nucleotidase: GU243_18960.
- Uridine => Uracil. Uridine + H2O <=> Uracil + D-Ribose (R01080, EC 3.2.2.3). Catalysed by inosine/uridine nucleosidase: rihB (GU243_15290).
- CMP => Cytidine. CMP + H2O <=> Cytidine + Orthophosphate (R00511, EC 3.1.3.5). Catalysed by 5'-nucleotidase: GU243_18960.
- CMP <=> CDP. ATP + CMP <=> ADP + CDP (R00512, EC 2.7.4.25). Catalysed by CMP/dCMP kinase: cmk (GU243_02080).
- Cytidine => Uridine. Cytidine + H2O <=> Uridine + Ammonia (R01878, EC 3.5.4.5). Catalysed by cytidine deaminase: GU243_22350.
- dUMP => dUDP. ATP + dUMP <=> ADP + dUDP (R02098, EC 2.7.4.9). Catalysed by dTMP kinase: GU243_14120, GU243_20030.
- dUMP => Deoxyuridine. dUMP + H2O <=> Deoxyuridine + Orthophosphate (R02102, EC 3.1.3.5). Catalysed by 5'-nucleotidase: GU243_18960.
- Deoxyuridine => dUMP. ATP + Deoxyuridine <=> ADP + dUMP (R02099, EC 2.7.1.21). Catalysed by thymidine kinase: GU243_16420.
- dCMP => Deoxycytidine. dCMP + H2O <=> Deoxycytidine + Orthophosphate (R01664, EC 3.1.3.5). Catalysed by 5'-nucleotidase: GU243_18960.
- dCMP <=> dCDP. ATP + dCMP <=> ADP + dCDP (R01665, EC 2.7.4.25). Catalysed by CMP/dCMP kinase: cmk.
- Deoxycytidine => Deoxyuridine. Deoxycytidine + H2O <=> Deoxyuridine + Ammonia (R02485, EC 3.5.4.5). Catalysed by cytidine deaminase: GU243_22350.
- dCTP => dUTP. dCTP + H2O <=> dUTP + Ammonia (R02325, EC 3.5.4.13). Catalysed by dCTP deaminase: GU243_14935.
- dTMP => Thymidine. dTMP + H2O <=> Thymidine + Orthophosphate (R01569, EC 3.1.3.5). Catalysed by 5'-nucleotidase: GU243_18960.
- Thymidine => dTMP. ATP + Thymidine <=> ADP + dTMP (R01567, EC 2.7.1.21). Catalysed by thymidine kinase: GU243_16420.
- Thymidine <=> Thymine. Thymidine + Orthophosphate <=> Thymine + 2-Deoxy-D-ribose 1-phosphate (R01570, EC 2.4.2.4). Catalysed by thymidine phosphorylase: GU243_22355.
- dTTP => dTMP. dTTP + H2O <=> dTMP + Diphosphate (R11323, EC 3.6.1.-). Catalysed by nucleoside triphosphate pyrophosphatase: GU243_22900.
- Inosine => Hypoxanthine. Inosine + H2O <=> Hypoxanthine + D-Ribose (R01770, EC 3.2.2.2). Catalysed by inosine/uridine nucleosidase: rihB.
- Adenosine <=> Adenine. Adenosine + Orthophosphate <=> Adenine + alpha-D-Ribose 1-phosphate (R01561, EC 2.4.2.1). Catalysed by purine-nucleoside phosphorylase: GU243_22845; purine-nucleoside/S-methyl-5'-thioadenosine phosphorylase / adenosine deaminase: GU243_02280.
- Xanthine => Xanthosine 5'-phosphate. Xanthosine 5'-phosphate + Diphosphate <=> Xanthine + 5-Phospho-alpha-D-ribose 1-diphosphate (R02142, EC 2.4.2.8). Catalysed by hypoxanthine phosphoribosyltransferase: hpt.
- Xanthosine 5'-phosphate => Xanthosine. Xanthosine 5'-phosphate + H2O <=> Xanthosine + Orthophosphate (R02719, EC 3.1.3.5). Catalysed by 5'-nucleotidase: GU243_18960.
- Xanthosine <=> Xanthine. Xanthosine + Orthophosphate <=> Xanthine + alpha-D-Ribose 1-phosphate (R02297, EC 2.4.2.1). Catalysed by purine-nucleoside phosphorylase: GU243_22845.
- UTP => UMP. UTP + H2O <=> UMP + Diphosphate (R00662, EC 3.6.1.-). Catalysed by nucleoside triphosphate pyrophosphatase: GU243_22900.
- CTP => CMP. CTP + H2O <=> CMP + Diphosphate (R00515, EC 3.6.1.-). Catalysed by nucleoside triphosphate pyrophosphatase: GU243_22900.
- XTP => Xanthosine 5'-phosphate. XTP + H2O <=> Xanthosine 5'-phosphate + Diphosphate (R02720, EC 3.6.1.66). Catalysed by XTP/dITP diphosphohydrolase: rdgB (GU243_06920).
- dIDP <=> dITP. ATP + dIDP <=> ADP + dITP (R03530, EC 2.7.4.6). Catalysed by nucleoside-diphosphate kinase: GU243_05905.
- dITP => 2'-Deoxyinosine 5'-phosphate. dITP + H2O <=> 2'-Deoxyinosine 5'-phosphate + Diphosphate (R03531, EC 3.6.1.66). Catalysed by XTP/dITP diphosphohydrolase: rdgB.
- 2'-Deoxyinosine 5'-phosphate => Deoxyinosine. 2'-Deoxyinosine 5'-phosphate + H2O <=> Deoxyinosine + Orthophosphate (R12958, EC 3.1.3.5). Catalysed by 5'-nucleotidase: GU243_18960.
- Deoxyinosine <=> Hypoxanthine. Deoxyinosine + Orthophosphate <=> Hypoxanthine + 2-Deoxy-D-ribose 1-phosphate (R02748, EC 2.4.2.1). Catalysed by purine-nucleoside phosphorylase: GU243_22845.
- IDP <=> ITP. ATP + IDP <=> ADP + ITP (R00722, EC 2.7.4.6). Catalysed by nucleoside-diphosphate kinase: GU243_05905.
- dAMP <=> dADP. ATP + dAMP <=> ADP + dADP (R01547, EC 2.7.4.3). Catalysed by adenylate kinase: GU243_09495, GU243_12535.
- dAMP => Deoxyadenosine. dAMP + H2O <=> Deoxyadenosine + Orthophosphate (R02088, EC 3.1.3.5). Catalysed by 5'-nucleotidase: GU243_18960.
- Deoxyadenosine => Deoxyinosine. Deoxyadenosine + H2O <=> Deoxyinosine + Ammonia (R02556, EC 3.5.4.4). Catalysed by adenosine deaminase: GU243_22370.
- Deoxyadenosine <=> Adenine. Deoxyadenosine + Orthophosphate <=> Adenine + 2-Deoxy-D-ribose 1-phosphate (R02557, EC 2.4.2.1). Catalysed by purine-nucleoside phosphorylase: GU243_22845.

Name of this pathway: Nucleotide metabolism - Pseudarthrobacter psychrotolerans
KEGG pathway psey01232
Class: Pathway map

## Modules complete in this genome
- Adenine ribonucleotide biosynthesis, IMP => ADP,ATP (M00049)
- Guanine ribonucleotide biosynthesis, IMP => GDP,GTP (M00050)
- Pyrimidine ribonucleotide biosynthesis, UMP => UDP/UTP,CDP/CTP (M00052)
- Deoxyribonucleotide biosynthesis, ADP/GDP/CDP/UDP => dATP/dGTP/dCTP/dUTP (M00053)
- Pyrimidine deoxyribonucleotide biosynthesis, UDP => dTTP (M00938)
